R_gnavus (DriesClose/Validation-PaRMMoSaHN): ISOBILE-BIOSYN
Organism: an organism or community that the file does not name
8 reactions and 4 genes.

reaction | equation | compartment | EC | gene rule | PMID
rxn02890_c0: 3alpha-Hydroxy-5beta-cholanate:NAD+ oxidoreductase | NAD + Lithocholate ⇌ H+ + NADH + 3-Oxo-5beta-cholanate | cytosol | 1.1.1.52 | BPNJPA_11620 | -
rxn23106_c0: lithocholate dehydrogenase | NADP + Lithocholate ⇌ H+ + NADPH + 3-Oxo-5beta-cholanate | cytosol | 1.1.1.392 | BPNJPA_01110 or BPNJPA_11620 or BPNJPA_12635 | -
rxn41954_c0: 3beta-hydroxycholanate 3-dehydrogenase (NAD+) forming isoLCA | NAD + Isolithocholate ⇌ H+ + NADH + 3-Oxo-5beta-cholanate | cytosol | 1.1.1.357 | BPNJPA_01110 or BPNJPA_13370 | -
rxn42689_c0: 3beta-hydroxycholanate 3-dehydrogenase (NADP+) forming isoLCA | NADP + Isolithocholate ⇌ H+ + NADPH + 3-Oxo-5beta-cholanate | cytosol | 1.1.1.357 | BPNJPA_13370 | -
rxn42927_c0: 3beta-hydroxycholanate 3-dehydrogenase (NAD+) forming isoDCA | NAD + 3beta,12alpha-dihydroxy-5beta-cholan-24-oate ⇌ H+ + NADH + (5beta,12alpha)-12-hydroxy-3-oxocholan-24-oate | cytosol | 1.1.1.357 | BPNJPA_01110 or BPNJPA_13370 | -
rxn44816_c0: 3alpha-hydroxycholanate dehydrogenase (NADP+) utilizing DCA | NADP + Deoxycholate ⇌ H+ + NADPH + (5beta,12alpha)-12-hydroxy-3-oxocholan-24-oate | cytosol | 1.1.1.392 | BPNJPA_01110 or BPNJPA_11620 or BPNJPA_12635 | -
rxn45097_c0: 3alpha-hydroxycholanate dehydrogenase (NAD+) utilizing DCA | NAD + Deoxycholate ⇌ H+ + NADH + (5beta,12alpha)-12-hydroxy-3-oxocholan-24-oate | cytosol | 1.1.1.52 | BPNJPA_11620 | -
rxn48035_c0: 3beta-hydroxycholanate 3-dehydrogenase (NADP+) forming isoDCA | NADP + 3beta,12alpha-dihydroxy-5beta-cholan-24-oate ⇌ H+ + NADPH + (5beta,12alpha)-12-hydroxy-3-oxocholan-24-oate | cytosol | 1.1.1.357 | BPNJPA_13370 | -

Genes: BPNJPA_11620, BPNJPA_01110, BPNJPA_12635, BPNJPA_13370